Flavonoid, isoflavonoid, and polyphenol metabolism in Helicobacter pylori Hp P 26
Subsystem of AGORA2 Helicobacter pylori Hp P 26, a genome-scale metabolic model of Helicobacter pylori Hp P 26, version 2.01. It holds 13 reactions and 9 genes.
Reactions are grouped by the subsystem they have in other AGORA2 strains.

1. Gamma-Coniceine reductase (GCNCNR)
   gamma-Coniceine + NADPH <=> Coniine + NADP+  (cytoplasm)
   Genes: WP_001169319.1

2. hydroxycinnamoyl-CoA:anthocyanidin 3,5-diglucoside 5-O-glucoside-6-O-hydroxycinnamoyltransferase (HCCOAHCLT)
   Caffeoyl-CoA + Pelargonidin 3,5-di-beta-D-glucoside <=> CoA + H+ + Pelargonidin 3-glucoside 5-caffeoylglucoside  (cytoplasm)
   Genes: AYS55_RS06225

3. hydroxycinnamoyl-CoA:anthocyanidin 3,5-diglucoside 5-O-glucoside-6-O-hydroxycinnamoyltransferase (HCCOAHCMLT)
   Caffeoyl-CoA + Delphinidin 3,5-diglucoside <=> CoA + Delphinidin 3-glucoside 5-caffoyl-glucoside + H+  (cytoplasm)
   Genes: AYS55_RS06225

4. hydroxycinnamoyl-CoA:anthocyanidin 3,5-diglucoside 5-O-glucoside-6-O-hydroxycinnamoyltransferase (HCCOAHCT)
   4-coumaroyl-CoA(4-) + Pelargonidin 3,5-di-beta-D-glucoside <=> Pelargonidin 3-O-beta-D-glucoside 5-O-(6-coumaroyl-beta-D-glucoside) + CoA  (cytoplasm)
   Genes: AYS55_RS06225

5. hydroxycinnamoyl-CoA:anthocyanidin 3,5-diglucoside 5-O-glucoside-6-O-hydroxycinnamoyltransferase (HCLCOAHCT)
   4-coumaroyl-CoA(4-) + Delphinidin 3,5-diglucoside <=> Delphinidin 3-O-beta-D-glucoside 5-O-(6-coumaroyl-beta-D-glucoside) + CoA  (cytoplasm)
   Genes: AYS55_RS06225

6. hydroxycinnamoyl-CoA:anthocyanidin 3,5-diglucoside 5-O-glucoside-6-O-hydroxycinnamoyltransferase (HCMLCOAHCLT)
   Caffeoyl-CoA + Cyanin <=> Cyanidin 3-glucoside 5-caffeoylglucoside + CoA + H+  (cytoplasm)
   Genes: AYS55_RS06225

7. hydroxycinnamoyl-CoA:anthocyanidin 3,5-diglucoside 5-O-glucoside-6-O-hydroxycinnamoyltransferase (HCMLCOAHCT)
   4-coumaroyl-CoA(4-) + Cyanin <=> Cyanidin 3-O-beta-D-glucoside 5-O-(6-coumaroyl-beta-D-glucoside) + CoA  (cytoplasm)
   Genes: AYS55_RS06225

8. Malonyl-CoA:anthranilate N-malonyltransferase (MCOAMT)
   anthranilate + Malonyl-CoA <=> CoA + N-Malonylanthranilate  (cytoplasm)
   Genes: WP_000981186.1 or AYS55_RS05955

9. S-adenosyl-L-methionine:16-methoxy-2,3-dihydro-3-hydroxytabersonine N-methyltransferase (MDHHTMT)
   16-Methoxy-2,3-dihydro-3-hydroxytabersonine + S-Adenosyl-L-methionine <=> S-Adenosyl-L-homocysteine + Deacetoxyvindoline + H+  (cytoplasm)
   Genes: WP_000062675.1 or AYS55_RS02310

10. S-Adenosyl-L-methionine:5,7,4-trihydroxyflavone 4-O-methyltransferase (SMTHFMT)
   S-Adenosyl-L-methionine + Apigenin <=> Acacetin + S-Adenosyl-L-homocysteine + H+  (cytoplasm)
   Genes: AYS55_RS03195

11. (R)-mandelate:NAD+ 2-oxidoreductase (MNDLTOR)
   NAD+ + (R)-Mandelate <=> Benzoylformate + H+ + NADH  (cytoplasm)
   Genes: WP_000860887.1 or AYS55_RS03970

12. (R)-(+)-Citronellal:NAD+ Oxidoreductase (RCTRNLOR)
   H2O + NAD+ + (R)-(+)-Citronellal <=> Citronellate + 2 H+ + NADH  (cytoplasm)
   Genes: AYS55_RS03970 or WP_000860887.1

13. (S)-(-)-Citronellal:NAD+ Oxidoreductase (SCTRNLOR)
   H2O + NAD+ + (S)-3,7-Dimethyloct-6-enal <=> Citronellate + 2 H+ + NADH  (cytoplasm)
   Genes: WP_000860887.1 or AYS55_RS03970

Genes: WP_001169319.1, AYS55_RS06225, WP_000981186.1, AYS55_RS05955, WP_000062675.1, AYS55_RS02310, WP_000860887.1, AYS55_RS03970, AYS55_RS03195